Cyanoamino acid metabolism - Streptococcus sp. VT 162
KEGG pathway stv00460
Organism: Streptococcus sp. VT 162 (Prokaryotes > Bacteria > Bacilli > Streptococcus)
The steps and any description are KEGG's general ones. This genome's genes are matched to them by orthology.
Class: Metabolism > Metabolism of other amino acids

[Reactions]
  L-Aspartate => L-Asparagine. ATP + L-Aspartate + Ammonia <=> AMP + Diphosphate + L-Asparagine (R00483, EC 6.3.1.1). Catalysed by aspartate--ammonia ligase: V470_01200.
  L-Asparagine => L-Aspartate. L-Asparagine + H2O <=> L-Aspartate + Ammonia (R00485, EC 3.5.1.1). Catalysed by L-asparaginase: V470_01065.
  Glycine <=> L-Serine. 5,10-Methylenetetrahydrofolate + Glycine + H2O <=> Tetrahydrofolate + L-Serine (R00945, EC 2.1.2.1). Catalysed by glycine hydroxymethyltransferase: glyA (V470_04875).
